A KEGG organism pathway
Organism: Branchiostoma floridae (Florida lancelet) (Eukaryotes > Animals > other Chordates > Cephalochordates) (part 2 of 3)
Genes are placed on KEGG's reference pathway by orthology. The organism may not use every step.

[Further reactions]
- Pyruvate <=> Acetyl-CoA. Pyruvate + CoA + NAD+ <=> Acetyl-CoA + CO2 + NADH + H+ (R00209, EC 1.2.1.104). Catalysed by pyruvate dehydrogenase E1 component subunit alpha: 118423212; pyruvate dehydrogenase E1 component subunit beta: 118415434; dihydrolipoyl dehydrogenase: 118408598; pyruvate dehydrogenase E2 component (dihydrolipoyllysine-residue acetyltransferase): 118404642.
- Oxaloacetate <=> Phosphoenolpyruvate. GTP + Oxaloacetate <=> GDP + Phosphoenolpyruvate + CO2 (R00431, EC 4.1.1.32). Catalysed by phosphoenolpyruvate carboxykinase (GTP): 118418588.
- Oxaloacetate <=> Phosphoenolpyruvate. ITP + Oxaloacetate <=> IDP + Phosphoenolpyruvate + CO2 (R00726, EC 4.1.1.32). Catalysed by phosphoenolpyruvate carboxykinase (GTP): 118418588.
- Caffeate <=> Caffeoyl-CoA. ATP + Caffeate + CoA <=> AMP + Diphosphate + Caffeoyl-CoA (R01943, EC 6.2.1.12). Catalysed by 4-coumarate--CoA ligase: 118414737, 118414744, 118421842, 118422502, 118422909, 118423020.
- Ferulate <=> Feruloyl-CoA. ATP + Ferulate + CoA <=> AMP + Diphosphate + Feruloyl-CoA (R02194, EC 6.2.1.12). Catalysed by 4-coumarate--CoA ligase: 118414737, 118414744, 118421842, 118422502, 118422909, 118423020.
- Sinapyl alcohol <=> Syringyl lignin (R03919, EC 1.11.1.7). Catalysed by peroxiredoxin 6: 118421035, 118421068, 118431162.
- Sinapate <=> Sinapoyl-CoA. ATP + Sinapate + CoA <=> AMP + Diphosphate + Sinapoyl-CoA (R02221, EC 6.2.1.12). Catalysed by 4-coumarate--CoA ligase: 118414737, 118414744, 118421842, 118422502, 118422909, 118423020.
- 5-Hydroxyferulic acid <=> 5-Hydroxyferuloyl-CoA. 5-Hydroxyferulic acid + CoA + ATP <=> 5-Hydroxyferuloyl-CoA + AMP + Diphosphate (R06583, EC 6.2.1.12). Catalysed by 4-coumarate--CoA ligase: 118414737, 118414744, 118421842, 118422502, 118422909, 118423020.
- 3,4-Dihydroxy-L-phenylalanine <=> Dopamine. 3,4-Dihydroxy-L-phenylalanine <=> Dopamine + CO2 (R02080, EC 4.1.1.28). Catalysed by aromatic-L-amino-acid/L-tryptophan decarboxylase: 118408309, 118412535, 118413499, 118413500, 118413733, 118413734, 118414917, 118420118, 118421733, 118423460.
- Dopamine <=> 3,4-Dihydroxyphenylacetaldehyde. Dopamine + H2O + Oxygen <=> 3,4-Dihydroxyphenylacetaldehyde + Ammonia + Hydrogen peroxide (R04300, EC 1.4.3.4). Catalysed by monoamine oxidase: 118415815, 118416172, 118426926, 118426927, 118427459, 118427513, 118427526, 118428461.
- L-Tyrosine <=> 3,4-Dihydroxy-L-phenylalanine. L-Tyrosine + Oxygen <=> 3,4-Dihydroxy-L-phenylalanine + H2O (R00731, EC 1.14.18.1). Catalysed by tyrosinase: 118403552, 118403555, 118403626, 118405245, 118406129, 118406482, 118410197, 118414777, 118417650, 118420461, 118421210, 118432227.
- L-Tyrosine <=> 3-(4-Hydroxyphenyl)pyruvate. L-Tyrosine + 2-Oxoglutarate <=> 3-(4-Hydroxyphenyl)pyruvate + L-Glutamate (R00734, EC 2.6.1.1, 2.6.1.5). Catalysed by tyrosine aminotransferase: 118417578; aspartate aminotransferase, cytoplasmic: 118413807; aspartate aminotransferase, mitochondrial: 118417648.
- L-Tyrosine <=> Tyramine. L-Tyrosine <=> Tyramine + CO2 (R00736, EC 4.1.1.28). Catalysed by aromatic-L-amino-acid/L-tryptophan decarboxylase: 118408309, 118412535, 118413499, 118413500, 118413733, 118413734, 118414917, 118420118, 118421733, 118423460.
- Tyramine <=> Dopamine. Tyramine + Oxygen + NADH + H+ <=> Dopamine + NAD+ + H2O (R02383, EC 1.14.18.1). Catalysed by tyrosinase: 118403552, 118403555, 118403626, 118405245, 118406129, 118406482, 118410197, 118414777, 118417650, 118420461, 118421210, 118432227.
- L-Tyrosine <=> 3,4-Dihydroxy-L-phenylalanine. L-Tyrosine + Tetrahydrobiopterin + Oxygen <=> 3,4-Dihydroxy-L-phenylalanine + 4a-Hydroxytetrahydrobiopterin (R07212, EC 1.14.16.2). Catalysed by tyrosine 3-monooxygenase: 118407893.
- Coniferyl alcohol <=> Guaiacyl lignin (R02596, EC 1.11.1.7). Catalysed by peroxiredoxin 6: 118421035, 118421068, 118431162.
- 4-Coumaryl alcohol <=> p-Hydroxyphenyl lignin (R04007, EC 1.11.1.7). Catalysed by peroxiredoxin 6: 118421035, 118421068, 118431162.
- Dimethylallyl diphosphate <=> tRNA containing 6-isopentenyladenosine. Dimethylallyl diphosphate + tRNA adenine <=> Diphosphate + tRNA containing 6-isopentenyladenosine (R01122, EC 2.5.1.75). Catalysed by tRNA dimethylallyltransferase: 118409541.
- Menaquinol <=> 2,3-Epoxymenaquinone. 2,3-Epoxymenaquinone + Gla protein + H2O <=> Menaquinol + Gla protein precursor + CO2 + Oxygen (R09991, EC 4.1.1.90). Catalysed by vitamin K-dependent gamma-carboxylase: 118417156, 118425987.
- Menaquinone <=> 2,3-Epoxymenaquinone. 2,3-Epoxymenaquinone + Dithiothreitol <=> Menaquinone + Oxidized dithiothreitol + H2O (R09992, EC 1.17.4.4). Catalysed by vitamin-K-epoxide reductase (warfarin-sensitive): 118425571, 118426307.
- Phylloquinone <=> Vitamin K1 epoxide. Phylloquinone + Oxidized dithiothreitol + H2O <=> Vitamin K1 epoxide + Dithiothreitol (R03511, EC 1.17.4.4). Catalysed by vitamin-K-epoxide reductase (warfarin-sensitive): 118425571, 118426307.
- Phylloquinol <=> Vitamin K1 epoxide. Gla protein + Vitamin K1 epoxide + H2O <=> Gla protein precursor + Phylloquinol + CO2 + Oxygen (R05144, EC 4.1.1.90). Catalysed by vitamin K-dependent gamma-carboxylase: 118417156, 118425987.
- L-Histidine <=> Histamine. L-Histidine <=> Histamine + CO2 (R01167, EC 4.1.1.22). Catalysed by histidine decarboxylase: 118412289.
- L-Glutamate <=> 2-Oxoglutarate. 2 L-Glutamate + NAD+ <=> L-Glutamine + 2-Oxoglutarate + NADH + H+ (R00093, EC 1.4.1.14). Catalysed by glutamate synthase (NADH): 118423229.
- 2-Oxoglutarate <=> Succinyl-CoA. 2-Oxoglutarate + CoA + NAD+ <=> Succinyl-CoA + CO2 + NADH + H+ (R08549, EC 1.2.1.105). Catalysed by 2-oxoglutarate dehydrogenase E1 component: 118411164; dihydrolipoyl dehydrogenase: 118408598; 2-oxoglutarate dehydrogenase E2 component (dihydrolipoamide succinyltransferase): 118425082.
- L-Glutamate <=> L-Glutamyl 5-phosphate. ATP + L-Glutamate <=> ADP + L-Glutamyl 5-phosphate (R00239, EC 2.7.2.11). Catalysed by delta-1-pyrroline-5-carboxylate synthetase: 118414706.
- L-Glutamate <=> N-Acetyl-L-glutamate. Acetyl-CoA + L-Glutamate <=> CoA + N-Acetyl-L-glutamate (R00259, EC 2.3.1.1). Catalysed by N-acetylglutamate synthase: 118405606.
- Uroporphyrinogen I <=> Coproporphyrinogen I. Uroporphyrinogen I <=> Coproporphyrinogen I + 4 CO2 (R04972, EC 4.1.1.37). Catalysed by uroporphyrinogen decarboxylase: 118431811.
- Coproporphyrinogen III <=> Coproporphyrin III. Coproporphyrinogen III + 3 Oxygen <=> Coproporphyrin III + 3 Hydrogen peroxide (R04178, EC 1.3.3.15). Catalysed by protoporphyrinogen/coproporphyrinogen III oxidase: 118404689.
- Heme <=> Heme O. Heme + H2O + trans,trans-Farnesyl diphosphate <=> Heme O + Diphosphate (R07411, EC 2.5.1.141). Catalysed by heme o synthase: 118428691.
- Heme O <=> Heme A. Heme O + H2O + 2 Acceptor <=> Heme A + 2 Reduced acceptor (R07412, EC 1.17.99.9). Catalysed by heme a synthase: 118414312.
- Heme <=> Biliverdin. Heme + 6 Reduced ferredoxin + 3 Oxygen + 6 H+ <=> Biliverdin + Fe2+ + CO + 6 Oxidized ferredoxin + 3 H2O (R11579, EC 1.14.15.20). Catalysed by heme oxygenase (biliverdin-producing, ferredoxin): 118429122.
- 3-Phospho-D-glycerate <=> 3-Phospho-D-glyceroyl phosphate. ATP + 3-Phospho-D-glycerate <=> ADP + 3-Phospho-D-glyceroyl phosphate (R01512, EC 2.7.2.3). Catalysed by phosphoglycerate kinase: 118419497.
- 3-Phospho-D-glycerate <=> 3-Phosphonooxypyruvate. 3-Phospho-D-glycerate + NAD+ <=> 3-Phosphonooxypyruvate + NADH + H+ (R01513, EC 1.1.1.95). Catalysed by D-3-phosphoglycerate dehydrogenase / 2-oxoglutarate reductase: 118424666.
- L-Serine <=> Pyruvate. L-Serine <=> Pyruvate + Ammonia (R00220, EC 4.3.1.17, 4.3.1.19). Catalysed by threonine dehydratase: 118431804; L-serine/L-threonine ammonia-lyase: 118425400.
- L-Serine <=> O-Phospho-L-serine. O-Phospho-L-serine + H2O <=> L-Serine + Orthophosphate (R00582, EC 3.1.3.3). Catalysed by phosphoserine phosphatase: 118425767.
- O-Phospho-L-serine <=> 3-Phosphonooxypyruvate. O-Phospho-L-serine + 2-Oxoglutarate <=> 3-Phosphonooxypyruvate + L-Glutamate (R04173, EC 2.6.1.52). Catalysed by phosphoserine aminotransferase: 118411549.
- L-Serine <=> L-Cysteine. L-Serine + Hydrogen sulfide <=> L-Cysteine + H2O (R00891, EC 4.2.1.22). Catalysed by cystathionine beta-synthase: 118422621.
- L-Serine <=> L-Cystathionine. L-Serine + L-Homocysteine <=> L-Cystathionine + H2O (R01290, EC 4.2.1.22). Catalysed by cystathionine beta-synthase: 118422621.
- L-Cystathionine <=> L-Cysteine. L-Cystathionine + H2O <=> L-Cysteine + Ammonia + 2-Oxobutanoate (R01001, EC 4.4.1.1). Catalysed by cystathionine gamma-lyase: 118431995.
- L-Cystathionine <=> L-Homocysteine. L-Cystathionine + H2O <=> L-Homocysteine + Ammonia + Pyruvate (R01286, EC 4.4.1.13). Catalysed by kynurenine---oxoglutarate transaminase / cysteine-S-conjugate beta-lyase / glutamine---phenylpyruvate transaminase: 118420840.
- L-Homocysteine <=> L-Methionine. 5-Methyltetrahydrofolate + L-Homocysteine <=> Tetrahydrofolate + L-Methionine (R00946, EC 2.1.1.13). Catalysed by 5-methyltetrahydrofolate--homocysteine methyltransferase: 118409628.
- 2-Oxo-5-methylthiopentanoic acid <=> Homomethionine. 2-Oxo-5-methylthiopentanoic acid + L-Amino acid <=> Homomethionine + 2-Oxo acid (R08622, EC 2.6.1.-). Catalysed by branched-chain amino acid aminotransferase: 118413145.
- L-Homocysteine <=> L-Methionine. Betaine + L-Homocysteine <=> N,N-Dimethylglycine + L-Methionine (R02821, EC 2.1.1.5). Catalysed by betaine-homocysteine S-methyltransferase: 118403599, 118403625, 118403740, 118403835, 118408941, 118409375, 118412861, 118419165, 118419166, 118420119, 118422786, 118423158, 118423159.
- L-Homocysteine <=> L-Methionine. S-Methyl-L-methionine + L-Homocysteine <=> 2 L-Methionine (R11063, EC 2.1.1.10). Catalysed by homocysteine S-methyltransferase: 118428190.
- D-Glycerate <=> 2-Phospho-D-glycerate. D-Glycerate + ATP <=> 2-Phospho-D-glycerate + ADP (R08572, EC 2.7.1.165). Catalysed by glycerate 2-kinase: 118415989.
- 2-Phospho-D-glycerate <=> Phosphoenolpyruvate. 2-Phospho-D-glycerate <=> Phosphoenolpyruvate + H2O (R00658, EC 4.2.1.11). Catalysed by enolase 1/2/3: 118430643; enolase 4: 118414729.
- 2-Phospho-D-glycerate <=> 3-Phospho-D-glycerate (R01518, EC 5.4.2.12). Catalysed by 2,3-bisphosphoglycerate-independent phosphoglycerate mutase: 118408464.
- Ammonia <=> L-Glutamine. L-Glutamine + H2O <=> L-Glutamate + Ammonia (R00256, EC 3.5.1.2, 6.3.5.5). Catalysed by glutaminase: 118427272; carbamoyl-phosphate synthase / aspartate carbamoyltransferase / dihydroorotase: 118409817.
- L-Proline <=> (S)-1-Pyrroline-5-carboxylate. L-Proline + NAD+ <=> (S)-1-Pyrroline-5-carboxylate + NADH + H+ (R01248, EC 1.5.1.2). Catalysed by pyrroline-5-carboxylate reductase: 118404265, 118406241.
- L-Proline <=> (S)-1-Pyrroline-5-carboxylate. L-Proline + NADP+ <=> (S)-1-Pyrroline-5-carboxylate + NADPH + H+ (R01251, EC 1.5.1.2). Catalysed by pyrroline-5-carboxylate reductase: 118404265, 118406241.
- L-Proline <=> (S)-1-Pyrroline-5-carboxylate. L-Proline + Quinone <=> (S)-1-Pyrroline-5-carboxylate + Hydroquinone (R01253, EC 1.5.5.2). Catalysed by proline dehydrogenase: 118426273.
- ATP + Glycerol <=> ADP + sn-Glycerol 3-phosphate (R00847, EC 2.7.1.30). Catalysed by glycerol kinase: 118409701.
- ATP + Glycerone <=> ADP + Glycerone phosphate (R01011, EC 2.7.1.29). Catalysed by triose/dihydroxyacetone kinase / FAD-AMP lyase (cyclizing): 118429579, 118429860.
- ADP <=> ATP. ATP + H2O <=> ADP + Orthophosphate (R00086, EC 3.6.1.15, 3.6.1.5). Catalysed by apyrase: 118413866; nucleoside-triphosphatase: 118425250.
- ATP + 1-Acylglycerol <=> ADP + 1-Acyl-sn-glycerol 3-phosphate (R02757, EC 2.7.1.94). Catalysed by acylglycerol kinase: 118419045.
- Links 1-Acylglycerol and Glycerol. 1-Acylglycerol + H2O <=> Glycerol + Fatty acid (R01351, EC 3.1.1.23). Catalysed by acylglycerol lipase: 118413701, 118413705, 118414342, 118415543, 118415554, 118416648, 118416654, 118417480, 118418089; abhydrolase domain-containing protein 16A: 118421366.
- Links Glycerol and D-Glyceraldehyde. Glycerol + NAD+ <=> D-Glyceraldehyde + NADH + H+ (R01036, EC 1.1.1.21). Catalysed by aldehyde reductase: 118411524, 118418498, 118418516, 118430480, 118430789, 118431052.
- Links D-Glyceraldehyde and D-Glycerate. D-Glyceraldehyde + NAD+ + H2O <=> D-Glycerate + NADH + H+ (R01752, EC 1.2.1.3). Catalysed by aldehyde dehydrogenase (NAD+): 118406638, 118425787, 118426095; aldehyde dehydrogenase family 9 member A1: 118422089; aldehyde dehydrogenase family 7 member A1: 118409632.
- Links Triacylglycerol and 1,2-Diacyl-sn-glycerol. Triacylglycerol + H2O <=> 1,2-Diacyl-sn-glycerol + Fatty acid (R02250, EC 3.1.1.3). Catalysed by pancreatic triacylglycerol lipase: 118408390, 118413156, 118418148, 118420835, 118421556, 118421775, 118432063, 118432461; pancreatic lipase-related protein 1: 118431961; pancreatic lipase-related protein 2: 118432064.
- 1,2-Diacyl-sn-glycerol <=> Phosphatidate. Phosphatidate + H2O <=> 1,2-Diacyl-sn-glycerol + Orthophosphate (R02239, EC 3.1.3.4). Catalysed by phospholipid phosphatase: 118403950, 118405751, 118424673, 118424680; phosphatidate phosphatase LPIN: 118421048; diacylglycerol diphosphate phosphatase / phosphatidate phosphatase: 118414444.
- Phosphatidylserine <=> Phosphatidylethanolamine. Phosphatidylserine <=> Phosphatidylethanolamine + CO2 (R02055, EC 4.1.1.65). Catalysed by phosphatidylserine decarboxylase: 118419486, 118426057.
- Phosphatidylethanolamine <=> Phosphatidate. Phosphatidylethanolamine + H2O <=> Ethanolamine + Phosphatidate (R02051, EC 3.1.4.4). Catalysed by phospholipase D1/2: 118406399; phospholipase D3/4: 118429852.
- Phosphatidate <=> CDP-diacylglycerol. CTP + Phosphatidate <=> Diphosphate + CDP-diacylglycerol (R01799, EC 2.7.7.41). Catalysed by phosphatidate cytidylyltransferase: 118412517.
- Phosphatidylcholine <=> Phosphatidate. Phosphatidylcholine + H2O <=> Phosphatidate + Choline (R01310, EC 3.1.4.4). Catalysed by phospholipase D1/2: 118406399; phospholipase D3/4: 118429852.
- Phosphatidate <=> 1-Acyl-sn-glycerol 3-phosphate. Phosphatidate + CoA <=> 1-Acyl-sn-glycerol 3-phosphate + Acyl-CoA (R02241, EC 2.3.1.51). Catalysed by lysophosphatidate acyltransferase: 118420785; lysocardiolipin and lysophospholipid acyltransferase: 118409025, 118415330; lysophospholipid acyltransferase 1/2: 118404894, 118427071; lysophosphatidic acid acyltransferase / lysophosphatidylinositol acyltransferase: 118408384, 118422708, 118430227; lysophosphatidiate acyltransferase: 118410426.
- 1,2-Diacyl-sn-glycerol <=> Phosphatidate. ATP + 1,2-Diacyl-sn-glycerol <=> ADP + Phosphatidate (R02240, EC 2.7.1.107). Catalysed by diacylglycerol kinase (ATP): 118403912, 118407540, 118427094, 118428374, 118431858.
- Links Triacylglycerol and 1,2-Diacyl-sn-glycerol. Triacylglycerol + CoA <=> 1,2-Diacyl-sn-glycerol + Acyl-CoA (R02251, EC 2.3.1.20). Catalysed by diacylglycerol O-acyltransferase 1: 118417909.
- Phosphatidylcholine <=> (9Z,12Z,15Z)-Octadecatrienoic acid. Phosphatidylcholine + H2O <=> 1-Acyl-sn-glycero-3-phosphocholine + (9Z,12Z,15Z)-Octadecatrienoic acid (R07859, EC 3.1.1.4). Catalysed by secretory phospholipase A2: 118407929, 118408049, 118411976, 118411979, 118412599, 118413000, 118418855, 118424511, 118424625, 118424757, 118424759, 118424760, 118424762, 118426362, 118426731, 118428251, 118428914; phospholipase B1, membrane-associated: 118404819, 118422874; cytosolic phospholipase A2: 118421715; calcium-independent phospholipase A2: 118429598; HRAS-like suppressor 3: 118431592, 118431594, 118431965.
- Phosphatidylcholine <=> (9Z,12Z,15Z)-Octadecatrienoic acid. Phosphatidylcholine + H2O <=> 2-Acyl-sn-glycero-3-phosphocholine + (9Z,12Z,15Z)-Octadecatrienoic acid (R07860, EC 3.1.1.32). Catalysed by HRAS-like suppressor 3: 118431592, 118431594, 118431965.
- Phosphatidylethanolamine <=> 1,2-Diacyl-sn-glycerol. Phosphatidylethanolamine + H2O <=> 1,2-Diacyl-sn-glycerol + Ethanolamine phosphate (R02052, EC 3.1.4.62). Catalysed by sphingomyelin synthase / ceramide phosphoethanolamine synthase / phosphatidylethanolamine phospholipase C: 118410911; ceramide phosphoethanolamine synthase / phosphatidylethanolamine phospholipase C: 118411602.
- Phosphatidylethanolamine <=> Phosphatidyl-N-methylethanolamine. S-Adenosyl-L-methionine + Phosphatidylethanolamine <=> S-Adenosyl-L-homocysteine + Phosphatidyl-N-methylethanolamine (R02056, EC 2.1.1.17). Catalysed by phosphatidylethanolamine/phosphatidyl-N-methylethanolamine N-methyltransferase: 118408525, 118426743.
- Phosphatidyl-N-methylethanolamine <=> Phosphatidyl-N-dimethylethanolamine. S-Adenosyl-L-methionine + Phosphatidyl-N-methylethanolamine <=> S-Adenosyl-L-homocysteine + Phosphatidyl-N-dimethylethanolamine (R03424, EC 2.1.1.71). Catalysed by phosphatidylethanolamine/phosphatidyl-N-methylethanolamine N-methyltransferase: 118408525, 118426743.
- Phosphatidyl-N-dimethylethanolamine <=> Phosphatidylcholine. S-Adenosyl-L-methionine + Phosphatidyl-N-dimethylethanolamine <=> S-Adenosyl-L-homocysteine + Phosphatidylcholine (R01320, EC 2.1.1.71). Catalysed by phosphatidylethanolamine/phosphatidyl-N-methylethanolamine N-methyltransferase: 118408525, 118426743.
- Phosphatidylethanolamine <=> 1,2-Diacyl-sn-glycerol. CDP-ethanolamine + 1,2-Diacyl-sn-glycerol <=> CMP + Phosphatidylethanolamine (R02057, EC 2.7.8.1). Catalysed by ethanolaminephosphotransferase: 118409965; choline/ethanolamine phosphotransferase: 118413871, 118413872, 118419558, 118419805, 118420095, 118432178.
- Phosphatidylserine <=> Phosphatidylethanolamine. Phosphatidylethanolamine + L-Serine <=> Phosphatidylserine + Ethanolamine (R07376, EC 2.7.8.29). Catalysed by phosphatidylserine synthase 2: 118413246, 118414660.
- ADP <=> ATP. ATP + NDP <=> ADP + Nucleoside triphosphate (R00331, EC 2.7.4.6). Catalysed by nucleoside-diphosphate kinase: 118407475, 118418782, 118427446; adenylate/nucleoside-diphosphate kinase: 118422377.
- L-Ornithine <=> L-Glutamate 5-semialdehyde. L-Ornithine + 2-Oxoglutarate <=> L-Glutamate 5-semialdehyde + L-Glutamate (R00667, EC 2.6.1.13). Catalysed by ornithine--oxo-acid transaminase: 118414243.
- L-Glutamate 5-semialdehyde <=> L-Glutamyl 5-phosphate. L-Glutamate 5-semialdehyde + Orthophosphate + NADP+ <=> L-Glutamyl 5-phosphate + NADPH + H+ (R03313, EC 1.2.1.41). Catalysed by delta-1-pyrroline-5-carboxylate synthetase: 118414706.
- L-Ornithine <=> Putrescine. L-Ornithine <=> Putrescine + CO2 (R00670, EC 4.1.1.17). Catalysed by ornithine decarboxylase: 118410116.
- S-Adenosylmethioninamine + Putrescine <=> Spermidine. S-Adenosylmethioninamine + Putrescine <=> 5'-Methylthioadenosine + Spermidine (R01920, EC 2.5.1.16). Catalysed by spermidine synthase: 118430528.
- sn-Glycerol 3-phosphate <=> Glycerone phosphate. sn-Glycerol 3-phosphate + NAD+ <=> Glycerone phosphate + NADH + H+ (R00842, EC 1.1.1.8). Catalysed by glycerol-3-phosphate dehydrogenase (NAD+): 118403200.
- sn-Glycerol 3-phosphate <=> Glycerone phosphate. sn-Glycerol 3-phosphate + FAD <=> Glycerone phosphate + FADH2 (R00848, EC 1.1.5.3). Catalysed by glycerol-3-phosphate dehydrogenase: 118406169, 118412485.
- sn-Glycerol 3-phosphate <=> 1-Acyl-sn-glycerol 3-phosphate. sn-Glycerol 3-phosphate + Acyl-CoA <=> 1-Acyl-sn-glycerol 3-phosphate + CoA (R00851, EC 2.3.1.15). Catalysed by glycerol-3-phosphate O-acyltransferase 1/2: 118414609; glycerol-3-phosphate O-acyltransferase 3/4: 118413112.
- D-Ribulose 5-phosphate <=> D-Xylulose 5-phosphate (R01529, EC 5.1.3.1). Catalysed by ribulose-phosphate 3-epimerase: 118407507.
- 4-Hydroxy-3-polyprenylbenzoate <=> 3,4-Dihydroxy-5-polyprenylbenzoate. 4-Hydroxy-3-polyprenylbenzoate + 2 Reduced [2Fe-2S] ferredoxin + Oxygen + 2 H+ <=> 3,4-Dihydroxy-5-polyprenylbenzoate + 2 Oxidized [2Fe-2S] ferredoxin + H2O (R08770, EC 1.14.15.45). Catalysed by 4-hydroxy-3-polyprenylbenzoate 5-hydroxylase / 2-methoxy-6-polyprenylphenol 4-hydroxylase: 118410281.
- 3,4-Dihydroxy-5-polyprenylbenzoate <=> 3-Methoxy-4-hydroxy-5-polyprenylbenzoate. 3,4-Dihydroxy-5-polyprenylbenzoate + S-Adenosyl-L-methionine <=> 3-Methoxy-4-hydroxy-5-polyprenylbenzoate + S-Adenosyl-L-homocysteine (R08771, EC 2.1.1.114). Catalysed by polyprenyldihydroxybenzoate methyltransferase / 3-demethylubiquinol 3-O-methyltransferase: 118423612.
- 3-Methoxy-4-hydroxy-5-polyprenylbenzoate <=> 2-Polyprenyl-6-methoxyphenol. 3-Methoxy-4-hydroxy-5-polyprenylbenzoate <=> 2-Polyprenyl-6-methoxyphenol + CO2 (R08772, EC 4.1.1.130). Catalysed by 4-hydroxy-3-methoxy-5-polyprenylbenzoate decarboxylase: 118421384.
- 2-Polyprenyl-6-methoxyphenol <=> 2-Polyprenyl-6-methoxy-1,4-benzoquinone. 2-Polyprenyl-6-methoxyphenol + Oxygen <=> 2-Polyprenyl-6-methoxy-1,4-benzoquinone + H2O (R08773, EC 1.14.13.-). Catalysed by 4-hydroxy-3-polyprenylbenzoate 5-hydroxylase / 2-methoxy-6-polyprenylphenol 4-hydroxylase: 118410281.
- 2-Polyprenyl-6-methoxy-1,4-benzoquinone <=> 2-Polyprenyl-3-methyl-6-methoxy-1,4-benzoquinone. 2-Polyprenyl-6-methoxy-1,4-benzoquinone + S-Adenosyl-L-methionine <=> 2-Polyprenyl-3-methyl-6-methoxy-1,4-benzoquinone + S-Adenosyl-L-homocysteine (R08774). Catalysed by 2-methoxy-6-polyprenyl-1,4-benzoquinol methylase: 118425774.
- 2-Polyprenyl-3-methyl-6-methoxy-1,4-benzoquinone <=> 2-Polyprenyl-3-methyl-5-hydroxy-6-methoxy-1,4-benzoquinone. 2-Polyprenyl-3-methyl-6-methoxy-1,4-benzoquinone + Reduced acceptor + Oxygen <=> 2-Polyprenyl-3-methyl-5-hydroxy-6-methoxy-1,4-benzoquinone + Acceptor + H2O (R08775, EC 1.14.13.-). Catalysed by 3-demethoxyubiquinol 3-hydroxylase: 118425775.
- 2-Polyprenyl-3-methyl-5-hydroxy-6-methoxy-1,4-benzoquinone <=> Ubiquinone. 2-Polyprenyl-3-methyl-5-hydroxy-6-methoxy-1,4-benzoquinone + S-Adenosyl-L-methionine <=> Ubiquinone + S-Adenosyl-L-homocysteine (R08781, EC 2.1.1.64). Catalysed by polyprenyldihydroxybenzoate methyltransferase / 3-demethylubiquinol 3-O-methyltransferase: 118423612.
- 2-Polyprenyl-3-methyl-6-methoxy-1,4-benzoquinone <=> 2-Polyprenyl-3-methyl-5-hydroxy-6-methoxy-1,4-benzoquinone. 2-Polyprenyl-3-methyl-6-methoxy-1,4-benzoquinone + NADH + Oxygen <=> 2-Polyprenyl-3-methyl-5-hydroxy-6-methoxy-1,4-benzoquinone + NAD+ + H2O (R13408, EC 1.14.13.253). Catalysed by 3-demethoxyubiquinone 3-hydroxylase (NADH): 118425775.
- D-Fructose 6-phosphate <=> D-Fructose 1,6-bisphosphate. ATP + D-Fructose 6-phosphate <=> ADP + D-Fructose 1,6-bisphosphate (R00756, EC 2.7.1.11). Catalysed by 6-phosphofructokinase 1: 118405158.
- D-Fructose 1,6-bisphosphate <=> Glycerone phosphate + D-Glyceraldehyde 3-phosphate (R01068, EC 4.1.2.13). Catalysed by fructose-bisphosphate aldolase, class I: 118425659.
- D-Glyceraldehyde 3-phosphate <=> Glycerone phosphate (R01015, EC 5.3.1.1). Catalysed by triosephosphate isomerase (TIM): 118430375.
- D-Glyceraldehyde 3-phosphate <=> 3-Phospho-D-glyceroyl phosphate. D-Glyceraldehyde 3-phosphate + Orthophosphate + NAD+ <=> 3-Phospho-D-glyceroyl phosphate + NADH + H+ (R01061, EC 1.2.1.12). Catalysed by glyceraldehyde 3-phosphate dehydrogenase (phosphorylating): 118430013.
- D-Glyceraldehyde 3-phosphate + D-Fructose 6-phosphate <=> D-Erythrose 4-phosphate + D-Xylulose 5-phosphate. D-Fructose 6-phosphate + D-Glyceraldehyde 3-phosphate <=> D-Erythrose 4-phosphate + D-Xylulose 5-phosphate (R01067, EC 2.2.1.1). Catalysed by transketolase: 118415914.
- D-Glyceraldehyde 3-phosphate + Sedoheptulose 7-phosphate <=> D-Xylulose 5-phosphate + D-Ribose 5-phosphate. Sedoheptulose 7-phosphate + D-Glyceraldehyde 3-phosphate <=> D-Ribose 5-phosphate + D-Xylulose 5-phosphate (R01641, EC 2.2.1.1). Catalysed by transketolase: 118415914.
- D-Ribose 5-phosphate <=> 5-Phospho-alpha-D-ribose 1-diphosphate. ATP + D-Ribose 5-phosphate <=> AMP + 5-Phospho-alpha-D-ribose 1-diphosphate (R01049, EC 2.7.6.1). Catalysed by ribose-phosphate pyrophosphokinase: 118418997.
- D-Ribose 5-phosphate <=> D-Ribulose 5-phosphate (R01056, EC 5.3.1.6). Catalysed by ribose 5-phosphate isomerase A: 118413185.
- D-Glyceraldehyde 3-phosphate + Sedoheptulose 7-phosphate <=> D-Erythrose 4-phosphate + D-Fructose 6-phosphate. Sedoheptulose 7-phosphate + D-Glyceraldehyde 3-phosphate <=> D-Erythrose 4-phosphate + D-Fructose 6-phosphate (R08575, EC 2.2.1.2). Catalysed by transaldolase: 118406667.
- D-Fructose 6-phosphate <=> D-Fructose 1,6-bisphosphate. D-Fructose 1,6-bisphosphate + H2O <=> D-Fructose 6-phosphate + Orthophosphate (R00762, EC 3.1.3.11). Catalysed by fructose-1,6-bisphosphatase I: 118409841.
- L-2-Aminoadipate <=> 2-Oxoadipate. L-2-Aminoadipate + 2-Oxoglutarate <=> 2-Oxoadipate + L-Glutamate (R01939, EC 2.6.1.39). Catalysed by kynurenine/2-aminoadipate aminotransferase: 118419012, 118419877.
- 2-Oxoadipate <=> Glutaryl-CoA. 2-Oxoadipate + CoA + NAD+ <=> Glutaryl-CoA + CO2 + NADH + H+ (R01933, EC 1.2.1.-). Catalysed by dihydrolipoyl dehydrogenase: 118408598; 2-oxoglutarate dehydrogenase E2 component (dihydrolipoamide succinyltransferase): 118425082; 2-oxoadipate dehydrogenase E1 component: 118411503.
- Glutaryl-CoA <=> Crotonoyl-CoA. Glutaryl-CoA + Electron-transferring flavoprotein <=> Crotonoyl-CoA + Reduced electron-transferring flavoprotein + CO2 (R02488, EC 1.3.8.6). Catalysed by glutaryl-CoA dehydrogenase: 118432442.
- L-2-Aminoadipate 6-semialdehyde <=> N6-(L-1,3-Dicarboxypropyl)-L-lysine. N6-(L-1,3-Dicarboxypropyl)-L-lysine + NAD+ + H2O <=> L-Glutamate + L-2-Aminoadipate 6-semialdehyde + NADH + H+ (R02313, EC 1.5.1.9). Catalysed by alpha-aminoadipic semialdehyde synthase: 118415155, 118415358, 118415478, 118427549.
- N6-(L-1,3-Dicarboxypropyl)-L-lysine <=> L-Lysine. N6-(L-1,3-Dicarboxypropyl)-L-lysine + NADP+ + H2O <=> L-Lysine + 2-Oxoglutarate + NADPH + H+ (R00716, EC 1.5.1.8). Catalysed by alpha-aminoadipic semialdehyde synthase: 118415155, 118415358, 118415478, 118427549.

Name of this pathway: Biosynthesis of secondary metabolites - Branchiostoma floridae (Florida lancelet)
KEGG pathway bfo01110
